A KEGG organism pathway
Organism: Escherichia coli DH1 (Prokaryotes > Bacteria > Enterobacteria > Escherichia)
The steps and any description are KEGG's general ones. This genome's genes are matched to them by orthology.

[Genes]
  EcDH1_4192: undecaprenyl-phosphate alpha-N-acetylglucosaminyl 1-phosphatetransferase [K02851; EC 2.7.8.33, 2.7.8.35]
  EcDH1_1625: glycosyl transferase group 1 [K23073]
  EcDH1_1623: conserved hypothetical protein [K23072; EC 2.4.1.-]

This pathway is O-Antigen repeat unit biosynthesis - Escherichia coli DH1.
KEGG pathway edh00542
Class: Metabolism > Glycan biosynthesis and metabolism
